Folate metabolism in Salmonella enterica subsp enterica serovar Montevideo str SARB30
Subsystem of AGORA2 Salmonella enterica subsp enterica serovar Montevideo str SARB30, a genome-scale metabolic model of Salmonella enterica subsp enterica serovar Montevideo str SARB30, version 2.01. It holds 28 reactions and 30 genes.

1. 4-amino-4-deoxychorismate synthase, EC 2.6.1.85
   chorismate + L-glutamine → 4-amino-4-deoxychorismate + L-glutamate  (cytosol)
   Genes: 749947.3.1817_22.peg or 749947.3.4192_21.peg

2. 4-aminobenzoate synthase, EC 4.1.3.38
   4-amino-4-deoxychorismate → 4-Aminobenzoate + proton + Pyruvate  (cytosol)
   Genes: 749947.3.2033.peg

3. dihydropteroate synthase, EC 2.5.1.15
   2-Amino-4-hydroxy-6-hydroxymethyl-7,8-dihydropteridine + 4-Aminobenzoate → Dihydropteroate + Water  (cytosol)
   Genes: (SEEM030_RS29705 or WP_000764712.1) or WP_000445190.1

4. dihydrofolate synthase, EC 6.3.2.12
   ATP + Dihydropteroate + L-glutamate → ADP + 7,8-Dihydrofolate + proton + hydrogenphosphate  (cytosol)
   Genes: 749947.3.161_11_19.peg

5. dihydrofolate reductase, EC 1.5.1.3
   7,8-Dihydrofolate + Nicotinamide adenine dinucleotide phosphate ⇌ Folate + Nicotinamide adenine dinucleotide phosphate - reduced  (cytosol)
   Genes: WP_000624379.1 or SEEM030_RS26475

6. Dihydrofolate Reductase, EC 1.5.1.3
   7,8-Dihydrofolate + proton + Nicotinamide adenine dinucleotide phosphate - reduced ⇌ Nicotinamide adenine dinucleotide phosphate + 5,6,7,8-Tetrahydrofolate  (cytosol)
   Genes: 749947.3.451_12.peg

7. 5-Formyltetrahydrofolate:L-glutamate N-formiminotransferase
   5-formyltetrahydrofolate(2-) + L-glutamate ⇌ proton + N-Formyl-L-glutamate + 5,6,7,8-Tetrahydrofolate  (cytosol)
   Genes: WP_001285167.1 or SEEM030_RS44590

8. TetrahydrofolateL-glutamate gamma-ligase (ADP-forming), EC 6.3.2.17
   ATP + L-glutamate + 5,6,7,8-Tetrahydrofolate → ADP + proton + hydrogenphosphate + Tetrahydrofolyl-[Glu](2)  (cytosol)
   Genes: 749947.3.161_11_19.peg

9. Glutamate formiminotransferase (EC 2.1.2.5) @ Glutamate formyltransferase
   5-Formiminotetrahydrofolate + L-glutamate ⇌ N-Formimidoyl-L-glutamate + proton + 5,6,7,8-Tetrahydrofolate  (cytosol)
   Genes: WP_001285167.1 or SEEM030_RS44590

10. Glycine Cleavage System, EC 2.1.2.10
   Glycine + Nicotinamide adenine dinucleotide + 5,6,7,8-Tetrahydrofolate → Carbon dioxide + 5,10-Methylenetetrahydrofolate + Nicotinamide adenine dinucleotide - reduced + Ammonium  (cytosol)
   Genes: WP_000972971.1 or (WP_001028588.1 or SEEM030_RS43535)

11. methylenetetrahydrofolate reductase NADPH2, EC 1.5.1.20
   5-Methyltetrahydrofolate + Nicotinamide adenine dinucleotide phosphate ⇌ 2 proton + 5,10-Methylenetetrahydrofolate + Nicotinamide adenine dinucleotide phosphate - reduced  (cytosol)
   Genes: WP_000007507.1 or SEEM030_RS39170

12. Methylenetetrahydrofolate Dehydrogenase (NADP), EC 1.5.1.5
   5,10-Methylenetetrahydrofolate + Nicotinamide adenine dinucleotide phosphate ⇌ 5,10-Methenyltetrahydrofolate + Nicotinamide adenine dinucleotide phosphate - reduced  (cytosol)
   Genes: SEEM030_RS35405 and SEEM030_RS35405

13. aminomethyltransferase
   5-formyltetrahydrofolate(2-) + proton ⇌ Water + 5,10-Methenyltetrahydrofolate  (cytosol)
   Genes: SEEM030_RS43535 or WP_001028588.1

14. Methenyltetrahydrofolate Cyclohydrolase, EC 3.5.4.9
   Water + 5,10-Methenyltetrahydrofolate ⇌ 10-Formyltetrahydrofolate + proton  (cytosol)
   Genes: SEEM030_RS35405 and SEEM030_RS35405

15. Folylpolyglutamate Synthetase (10Fthf), EC 6.3.2.17
   10-Formyltetrahydrofolate + ATP + 4 L-glutamate → 10-formyltetrahydrofolate-[Glu](5) + ADP + 3 Water + proton + hydrogenphosphate  (cytosol)
   Genes: SEEM030_RS25090 and SEEM030_RS25090

16. formyltetrahydrofolate deformylase, EC 3.5.1.10
   10-Formyltetrahydrofolate + Water → Formate + proton + 5,6,7,8-Tetrahydrofolate  (cytosol)
   Genes: WP_001191156.1 or SEEM030_RS41820

17. rxn03005
   N2-Formyl-N1-(5-phospho-D-ribosyl)glycinamide + 2 proton + 5,6,7,8-Tetrahydrofolate ⇌ N1-(5-Phospho-D-ribosyl)glycinamide + Water + 5,10-Methenyltetrahydrofolate  (cytosol)
   Genes: SEEM030_RS43535 or WP_001028588.1

18. dihydropteroate synthase, EC 2.5.1.15
   2-Amino-4-hydroxy-6-hydroxymethyl-7,8-dihydropteridine diphosphate + 4-Aminobenzoate → Dihydropteroate + Diphosphate  (cytosol)
   Genes: 749947.3.1136.peg

19. Meso-diaminopimelate D-dehydrogenase, EC 1.4.1.16
   meso-2,6-Diaminoheptanedioate + Water + Nicotinamide adenine dinucleotide phosphate ⇌ proton + L-2-Amino-6-oxopimelate + Nicotinamide adenine dinucleotide phosphate - reduced + Ammonium  (cytosol)
   Genes: 749947.3.156.peg or 749947.3.803.peg

20. Dihydroneopterin triphosphate pyrophosphatase, EC 3.6.1.-
   7,8-dihydroneopterin 3-triphosphate(4-) + Water → Dihydroneopterin monophosphate + proton + Diphosphate  (cytosol)

21. Dihydroneopterin monophosphate dephosphorylase, EC 3.6.1.-
   Dihydroneopterin monophosphate + Water → Dihydroneopterin + hydrogenphosphate  (cytosol)

22. dihydroneopterin aldolase, EC 4.1.2.25
   Dihydroneopterin → 2-Amino-4-hydroxy-6-hydroxymethyl-7,8-dihydropteridine + glycolaldehyde  (cytosol)
   Genes: 749947.3.1013_7.peg

23. 2-amino-4-hydroxy-6-hydroxymethyldihydropteridine diphosphokinase, EC 2.7.6.3
   2-Amino-4-hydroxy-6-hydroxymethyl-7,8-dihydropteridine + ATP → 2-Amino-4-hydroxy-6-hydroxymethyl-7,8-dihydropteridine diphosphate + AMP + proton  (cytosol)
   Genes: 749947.3.338.peg

24. 5-Formethyltetrahydrofolate Cyclo-Ligase, EC 6.3.3.2
   5-formyltetrahydrofolate(2-) + ATP → ADP + 5,10-Methenyltetrahydrofolate + hydrogenphosphate  (cytosol)
   Genes: (WP_001528060.1 or SEEM030_RS28335) or WP_001263752.1

25. GTP 7, 8-8, 9-Dihydrolase, EC 3.5.4.16
   GTP + Water → Formamidopyrimidine nucleoside triphosphate  (cytosol)
   Genes: SEEM030_RS45055

26. Formamidopyrimidine Nucleoside Triphosphate 7, 8-8, 9-Dihydrolase, EC 3.5.4.16
   Formamidopyrimidine nucleoside triphosphate + Water → 2,5-Diaminopyrimidine nucleoside triphosphate + Formate + proton  (cytosol)
   Genes: SEEM030_RS45055

27. GTP 7, 8-8, 9-Dihydrolase, EC 3.5.4.16
   2,5-Diaminopyrimidine nucleoside triphosphate → 2,5-Diamino-6-(5-triphosphoryl-3,4-trihydroxy-2-oxopentyl)- amino-4-oxopyrimidine  (cytosol)
   Genes: SEEM030_RS45055

28. 2-Amino-4-Hydroxy-6- (Erythro-1, 2, 3-Trihydroxypropyl) Dihydropteridine Triphosphate 7, 8-8, 9-Dihydrolase, EC 3.5.4.16
   7,8-dihydroneopterin 3-triphosphate(4-) + Water → 2,5-Diamino-6-(5-triphosphoryl-3,4-trihydroxy-2-oxopentyl)- amino-4-oxopyrimidine  (cytosol)
   Genes: SEEM030_RS45055

Genes: WP_001285167.1, SEEM030_RS44590, 749947.3.2033.peg, 749947.3.1817_22.peg, 749947.3.4192_21.peg, 749947.3.156.peg, 749947.3.803.peg, WP_000624379.1, SEEM030_RS26475, 749947.3.451_12.peg, 749947.3.161_11_19.peg, 749947.3.1013_7.peg, SEEM030_RS29705, WP_000764712.1, WP_000445190.1, 749947.3.1136.peg, SEEM030_RS43535, WP_001028588.1, SEEM030_RS25090, WP_001528060.1, SEEM030_RS28335, WP_001263752.1, WP_001191156.1, SEEM030_RS41820, WP_000972971.1, 749947.3.338.peg, WP_000007507.1, SEEM030_RS39170, SEEM030_RS35405, SEEM030_RS45055